One subsystem of Unknown_SEED_model (felipeg210303/B.-subtilis-FBA), a genome-scale metabolic model of an organism or community that the file does not name: 18 reactions and 6 genes.
The model file names no subsystems; reactions are grouped by the subsystem or pathway that their identifiers have in BiGG, VMH, KEGG or MetaCyc, so a group may be only a fragment of its pathway.

- NAD + (S)-3-Hydroxytetradecanoyl-CoA ⇌ NADH + H+ + 3-Oxotetradecanoyl-CoA in the cytosol. (S)-3-Hydroxytetradecanoyl-CoA:NAD+ oxidoreductase (EC 1.1.1.35), encoded by peg.3289.
- Acetyl-CoA + Lauroyl-CoA ⇌ CoA + 3-Oxotetradecanoyl-CoA in the cytosol. Lauroyl-CoA:acetyl-CoA C-acyltransferase (EC 2.3.1.16), encoded by (peg.3288) or (peg.1035) or (peg.2421).
- (S)-Hydroxyhexanoyl-CoA ⇌ H2O + (2E)-Hexenoyl-CoA in the cytosol. (S)-Hydroxyhexanoyl-CoA hydro-lyase (EC 4.2.1.17), encoded by (peg.1719) or (peg.2857).
- NAD + (S)-Hydroxyhexanoyl-CoA ⇌ NADH + H+ + 3-Oxohexanoyl-CoA in the cytosol. (S)-Hydroxyhexanoyl-CoA:NAD+ oxidoreductase (EC 1.1.1.35), encoded by peg.3289.
- Acetyl-CoA + Butyryl-CoA ⇌ CoA + 3-Oxohexanoyl-CoA in the cytosol. Acetyl-CoA:acetyl-CoA C-acetyltransferase (EC 2.3.1.9), encoded by (peg.3288) or (peg.1035) or (peg.2421).
- Acetyl-CoA + Hexanoyl-CoA ⇌ CoA + 3-Oxooctanoyl-CoA in the cytosol. Hexanoyl-CoA:acetyl-CoA C-acyltransferase (EC 2.3.1.16), encoded by (peg.3288) or (peg.1035) or (peg.2421).
- NAD + (S)-Hydroxyoctanoyl-CoA ⇌ NADH + H+ + 3-Oxooctanoyl-CoA in the cytosol. (S)-Hydroxyoctanoyl-CoA:NAD+ oxidoreductase (EC 1.1.1.35), encoded by peg.3289.
- (S)-Hydroxyoctanoyl-CoA ⇌ H2O + (2E)-Octenoyl-CoA in the cytosol. (S)-Hydroxyoctanoyl-CoA hydro-lyase (EC 4.2.1.17), encoded by (peg.1719) or (peg.2857).
- (S)-Hydroxydecanoyl-CoA ⇌ H2O + (2E)-Decenoyl-CoA in the cytosol. (S)-Hydroxydecanoyl-CoA hydro-lyase (EC 4.2.1.17), encoded by (peg.1719) or (peg.2857).
- NAD + (S)-Hydroxydecanoyl-CoA ⇌ NADH + H+ + 3-Oxodecanoyl-CoA in the cytosol. (S)-Hydroxydecanoyl-CoA:NAD+ oxidoreductase (EC 1.1.1.35), encoded by peg.3289.
- Acetyl-CoA + Octanoyl-CoA ⇌ CoA + 3-Oxodecanoyl-CoA in the cytosol. Octanoyl-CoA:acetyl-CoA C-acyltransferase (EC 2.3.1.16), encoded by (peg.3288) or (peg.1035) or (peg.2421).
- (S)-3-Hydroxytetradecanoyl-CoA ⇌ H2O + (2E)-Tetradecenoyl-CoA in the cytosol. (S)-3-Hydroxytetradecanoyl-CoA hydro-lyase (EC 4.2.1.17), encoded by (peg.1719) or (peg.2857).
- NAD + (S)-3-Hydroxydodecanoyl-CoA ⇌ NADH + H+ + 3-Oxododecanoyl-CoA in the cytosol. (S)-3-Hydroxydodecanoyl-CoA:NAD+ oxidoreductase (EC 1.1.1.35), encoded by peg.3289.
- Acetyl-CoA + Decanoyl-CoA ⇌ CoA + 3-Oxododecanoyl-CoA in the cytosol. Decanoyl-CoA:acetyl-CoA C-acyltransferase (EC 2.3.1.16), encoded by (peg.3288) or (peg.1035) or (peg.2421).
- (S)-3-Hydroxyhexadecanoyl-CoA ⇌ H2O + (2E)-Hexadecenoyl-CoA in the cytosol. (S)-3-Hydroxyhexadecanoyl-CoA hydro-lyase (EC 4.2.1.17), encoded by (peg.1719) or (peg.2857).
- NAD + (S)-3-Hydroxyhexadecanoyl-CoA ⇌ NADH + H+ + 3-Oxopalmitoyl-CoA in the cytosol. (S)-3-Hydroxyhexadecanoyl-CoA:NAD+ oxidoreductase (EC 1.1.1.35), encoded by peg.3289.
- Acetyl-CoA + Myristoyl-CoA ⇌ CoA + 3-Oxopalmitoyl-CoA in the cytosol. myristoyl-CoA:acetylCoA C-myristoyltransferase (EC 2.3.1.16), encoded by (peg.3288) or (peg.1035) or (peg.2421).
- (S)-3-Hydroxydodecanoyl-CoA ⇌ H2O + (2E)-Dodecenoyl-CoA in the cytosol. (S)-3-Hydroxydodecanoyl-CoA hydro-lyase (EC 4.2.1.17), encoded by (peg.1719) or (peg.2857).

Subsystem: Fatty acid elongation